NAD Metabolism in Prevotella dentalis DSM 3688
Subsystem of EMBL GEMs Prevotella dentalis DSM 3688, a genome-scale metabolic model of Prevotella dentalis DSM 3688. It holds 6 reactions and 5 genes.
The model file names no subsystems; reactions are grouped by the subsystem or pathway that their identifiers have in BiGG, VMH, KEGG or MetaCyc, so a group may be only a fragment of its pathway.

- ATP + Deamino-NAD+ + L-Glutamine + H2O => AMP + L-Glutamate + H+ + Nicotinamide adenine dinucleotide + Diphosphate in the cytosol. Nicotinate-mononucleotide adenylyltransferase (EC 6.3.5.1), encoded by WP_005847589.1.
- H2O + NMN => Phosphate + N Ribosylnicotinamide C11H15N2O5 in the cytosol. Nicotinamide ribonucleotide phosphohydrolase (EC 3.1.3.5), encoded by WP_005844040.1 or WP_005844042.1 or WP_005844534.1.
- Phosphate + N Ribosylnicotinamide C11H15N2O5 <=> H+ + Nicotinamide + Alpha-D-Ribose 1-phosphate in the cytosol. Purine nucleoside phosphorylase (EC 2.4.2.1), encoded by WP_005846983.1.
- H+ + Nicotinate + Alpha-D-Ribose 1-phosphate => Phosphate + Nicotinate D-ribonucleoside in the cytosol. Nucleotide phosphatase (EC 2.4.2.1), encoded by WP_005846983.1.
- ATP + Nicotinate D-ribonucleoside => ADP + H+ + Nicotinate D-ribonucleotide in the cytosol. Nicotinate D-ribonucleotide synthase (ATP) (EC 2.7.1.173), encoded by WP_005844040.1.
- H2O + Nicotinate D-ribonucleotide => Phosphate + Nicotinate D-ribonucleoside in the cytosol. 5'-nucleotidase (EC 3.1.3.5), encoded by WP_005844042.1 or WP_005844534.1.

Genes: WP_005847589.1, WP_005844040.1, WP_005844042.1, WP_005844534.1, WP_005846983.1